One subsystem of SRR9220657.asm1 (Gibbons-Lab/2021_microbiome_course_data), a genome-scale metabolic model of an organism or community that the file does not name: 11 reactions and 16 genes.
The model file names no subsystems; reactions are grouped by the subsystem or pathway that their identifiers have in BiGG, VMH, KEGG or MetaCyc, so a group may be only a fragment of its pathway.

- 3-Methylbut-2-enoyl-CoA + ATP + Bicarbonate => 3-Methylglutaconyl-CoA + ADP + H+ + Phosphate in the cytosol. Methylcrotonoyl-CoA carboxylase (EC 6.4.1.4), encoded by k141_100_232.
- 3-Methylglutaconyl-CoA + H2O <=> Hydroxymethylglutaryl CoA in the cytosol. Methylglutaconyl-CoA hydratase (EC 4.2.1.18), encoded by k141_151_15 or k141_88_65.
- 3-Methylbut-2-enoyl-CoA + ATP + Bicarbonate => 3-Methylglutaconyl-CoA + ADP + Phosphate + H+ in the cytosol. MCTC_1, encoded by k141_121_20.
- 4-Methyl-2-oxopentanoate + CoA + NAD+ <=> CO2 + Isovaleryl-CoA + NADH in the cytosol. 2-oxoisovalerate dehydrogenase (acylating; 4-methyl-2-oxopentaoate) (EC 1.2.1.25), encoded by (k141_117_278 and k141_117_279) or (k141_117_278 and k141_56_184) or (k141_42_26 and k141_56_184).
- 3-Methyl-2-oxobutanoate + CoA + NAD+ => CO2 + Isobutyryl-CoA + NADH in the cytosol. 2-oxoisovalerate dehydrogenase (acylating; 3-methyl-2-oxobutanoate) (EC 1.2.1.25), encoded by (k141_117_278 and k141_117_279) or (k141_117_278 and k141_56_184) or (k141_42_26 and k141_56_184).
- FAD + Isobutyryl-CoA <=> 2-Methylprop-2-enoyl-CoA + FADH2 in the cytosol. R02661, encoded by k141_183_84.
- (S)-3-Methyl-2-oxopentanoate + CoA + NAD+ => 2-Methylbutanoyl-CoA + CO2 + NADH in the cytosol. 2-oxoisovalerate dehydrogenase (acylating; 3-methyl-2-oxopentanoate) (EC 1.2.1.25), encoded by (k141_117_278 and k141_117_279) or (k141_117_278 and k141_56_184) or (k141_42_26 and k141_56_184).
- 2-Methylbutanoyl-CoA + FAD => Trans-2-Methylbut-2-enoyl-CoA + FADH2 in the cytosol. 2-oxoisovalerate dehydrogenase (acylating; 3-methyl-2-oxopentanoate) (EC 1.3.99.3), encoded by k141_183_84.
- Trans-2-Methylbut-2-enoyl-CoA + H2O => (S)-3-Hydroxy-2-methylbutyryl-CoA in the cytosol. 2 Methylprop 2 enoyl CoA  2 Methylbut 2 enoyl CoA (EC 4.2.1.17), encoded by k141_117_203 or k141_151_15 or k141_88_65.
- (S)-3-Hydroxy-2-methylbutyryl-CoA + NAD+ <=> 2-Methyl-3-acetoacetyl-CoA + H+ + NADH in the cytosol. 3 hydroxyacyl CoA dehydrogenase  2 Methylacetoacetyl CoA (EC 1.1.1.178, 1.1.1.35), encoded by k141_108_3 or k141_121_5 or k141_94_16.
- 2-Methyl-3-acetoacetyl-CoA + CoA => Acetyl-CoA + Propanoyl-CoA in the cytosol. 2-Methylacetyl-CoA thiolase (EC 2.3.1.16, 2.3.1.9), encoded by k141_106_27 or k141_121_6 or k141_151_91.

Subsystem: Valine, leucine and isoleucine degradation